Pyrimidine catabolism in Salmonella enterica subsp enterica serovar Paratyphi A str JX05 19
Subsystem of AGORA2 Salmonella enterica subsp enterica serovar Paratyphi A str JX05 19, a genome-scale metabolic model of Salmonella enterica subsp enterica serovar Paratyphi A str JX05 19, version 2.01. It holds 12 reactions and 9 genes.

1. Cytosine Deaminase, EC 3.5.4.1
   cytosine + H2O + H+ => Ammonium + uracil  (cytosol)
   Genes: JXSPA_RS21375

2. Pyrimidine-Nucleoside Phosphorylase (Uracil), EC 2.4.2.2, 2.4.2.3
   phosphate + Uridine <=> alpha-D-Ribose 1-phosphate + uracil  (cytosol)
   Genes: JXSPA_RS24030

3. DUTP Diphosphatase, EC 3.6.1.-, 3.6.1.23, 3.6.1.9
   dUTP + H2O => dUMP + H+ + Diphosphate  (cytosol)
   Genes: JXSPA_RS23065

4. 5-Nucleotidase (dUMP), EC 3.1.3.5, 3.1.3.89
   dUMP + H2O => Deoxyuridine + phosphate  (cytosol)
   Genes: (JXSPA_RS27020 or JXSPA_RS16905 or JXSPA_RS24835) or JXSPA_RS19430

5. 5-Methylcytosine aminohydrolase, EC 3.5.4.1
   5-Methylcytosine + H2O + H+ => Ammonium + Thymine  (cytosol)
   Genes: JXSPA_RS21375

6. Thymidine Phosphorylase, EC 2.4.2.2, 2.4.2.4
   phosphate + Thymidine <=> 2-Deoxy-D-ribose 1-phosphate + Thymine  (cytosol)
   Genes: JXSPA_RS26735

7. 5-Nucleotidase (UMP), EC 3.1.3.5
   H2O + UMP => phosphate + Uridine  (cytosol)
   Genes: JXSPA_RS27020 or JXSPA_RS24835 or JXSPA_RS16905

8. 5-Nucleotidase (dCMP), EC 3.1.3.5, 3.1.3.89
   dCMP + H2O => Deoxycytidine + phosphate  (cytosol)
   Genes: JXSPA_RS27020 or JXSPA_RS16905 or JXSPA_RS24835

9. Deoxycytidine Deaminase, EC 3.5.4.5
   Deoxycytidine + H2O + H+ => Deoxyuridine + Ammonium  (cytosol)
   Genes: JXSPA_RS09925

10. 5-Nucleotidase (CMP), EC 3.1.3.5, 3.1.3.91
   CMP + H2O => Cytidine + phosphate  (cytosol)
   Genes: JXSPA_RS27020 or JXSPA_RS24835 or JXSPA_RS16905

11. Cytidine Deaminase, EC 3.5.4.5
   Cytidine + H2O + H+ => Ammonium + Uridine  (cytosol)
   Genes: JXSPA_RS09925

12. 5-Nucleotidase (dTMP), EC 3.1.3.35, 3.1.3.5, 3.1.3.89
   dTMP + H2O => phosphate + Thymidine  (cytosol)
   Genes: JXSPA_RS27020 or JXSPA_RS24835 or JXSPA_RS16905

Genes: JXSPA_RS21375, JXSPA_RS09925, JXSPA_RS23065, JXSPA_RS27020, JXSPA_RS16905, JXSPA_RS24835, JXSPA_RS19430, JXSPA_RS24030, JXSPA_RS26735